Butanoate metabolism in Shigella flexneri SFJ17B
Subsystem of AGORA2 Shigella flexneri SFJ17B, a genome-scale metabolic model of Shigella flexneri SFJ17B, version 2.01. It holds 5 reactions and 5 genes.

1. (S)-3-Hydroxybutanoyl-coa[c] 3-epimerase (3HBCOAE), EC 5.1.2.3
   (S)-3-hydroxybutanoyl-CoA(4-) ⇌ (R)-3-hydroxybutanoyl-CoA(4-)  (cytosol)
   Genes: SFJ1713_RS13850 or SFJ1713_RS20040

2. Acetyl-CoA:acetoacetyl-CoA transferase, reversible (ACACCTr), EC 2.8.3.8
   Acetoacetyl-CoA + Acetate ⇌ Acetoacetate + Acetyl-CoA  (cytosol)
   Genes: SFJ1713_RS09385 and SFJ1713_RS09385

3. (R)-3-Hydroxybutanoate:NAD+ oxidoreductase (BDH), EC 1.1.1.30
   (R)-3-hydroxybutyrate + NAD+ ⇌ Acetoacetate + H+ + NADH  (cytosol)
   Genes: SFJ1713_RS15805

4. Acetyl-CoA:butyrate-CoA transferase, reversible (BUTCTr), EC 2.8.3.8
   Acetate + Butanoyl-CoA ⇌ Acetyl-CoA + Butyrate  (cytosol)
   Genes: SFJ1713_RS09385 and SFJ1713_RS09385

5. acyl-CoA dehydrogenase (butanoyl-CoA) (ACOAD1), EC 1.3.8.1
   crotonoyl-CoA(4-) + H+ + NADH ⇌ Butanoyl-CoA + NAD+  (cytosol)
   Genes: SFJ1713_RS01585

Genes: SFJ1713_RS13850, SFJ1713_RS20040, SFJ1713_RS09385, SFJ1713_RS01585, SFJ1713_RS15805